P1_F2 (Mvgnu/glyclact): Arginine and proline metabolism
Organism: an organism or community that the file does not name
44 reactions and 50 genes.
The model file names no subsystems; reactions are grouped by the subsystem or pathway that their identifiers have in BiGG, VMH, KEGG or MetaCyc, so a group may be only a fragment of its pathway.

- N2-Acetyl-L-ornithine + H2O => Acetate + Ornithine in the cytosol. Acetylornithine deacetylase (EC 3.5.1.14, 3.5.1.16), encoded by HKFHAEKI_02985 or HKFHAEKI_03640 or HKFHAEKI_04379.
- Carbamoyl phosphate + Ornithine <=> L-Citrulline + H+ + Phosphate in the cytosol. Ornithine carbamoyltransferase (EC 2.1.3.3), encoded by HKFHAEKI_01679 or HKFHAEKI_01688.
- L-Aspartate + ATP + L-Citrulline => AMP + N(omega)-(L-Arginino)succinate + H+ + Diphosphate in the cytosol. Argininosuccinate synthase (EC 6.3.4.5), encoded by HKFHAEKI_03964 or HKFHAEKI_04382.
- N(omega)-(L-Arginino)succinate <=> L-Arginine + Fumarate in the cytosol. Argininosuccinate lyase (EC 4.3.2.1), encoded by HKFHAEKI_03964 or HKFHAEKI_04382.
- L-Arginine + H+ => Agmatine + CO2 in the cytosol. Arginine decarboxylase (EC 4.1.1.19), encoded by HKFHAEKI_01915.
- Agmatine + H2O => Putrescine + Urea in the cytosol. Agmatinase (EC 3.5.3.11), encoded by HKFHAEKI_01914.
- Acetyl-CoA + Putrescine => N Acetylputrescine + CoA + H+ in the cytosol. Putrescine acetyltransferase (EC 2.3.1.57), encoded by HKFHAEKI_03599.
- N Acetylputrescine + H2O + O2 => Hydrogen peroxide + N4 Acetylaminobutanal + Ammonium in the cytosol. N acetylputrescine oxygen oxireductase  deaminating (EC 1.4.3.4), encoded by HKFHAEKI_03428.
- H2O + N4 Acetylaminobutanal + NAD+ => 4 Acetamidobutanoate + 2 H+ + NADH in the cytosol. N4 AcetylaminobutanalNAD oxidoreductase (EC 1.2.1.3), encoded by HKFHAEKI_01900.
- 2-Oxoglutarate + Putrescine => 4-Aminobutanal + L-Glutamate in the cytosol. Putrescine Transaminase (EC 2.6.1.29, 2.6.1.82), encoded by HKFHAEKI_02060.
- 4-Aminobutanal + H2O + NAD+ => 4-Aminobutanoate + 2 H+ + NADH in the cytosol. Aminobutyraldehyde dehydrogenase (EC 1.2.1.-, 1.2.1.19, 1.2.1.3), encoded by HKFHAEKI_01625 or HKFHAEKI_01900 or HKFHAEKI_02967.
- 4-Aminobutanoate + 2-Oxoglutarate => L-Glutamate + Succinic semialdehyde in the cytosol. 4-aminobutyrate transaminase (EC 2.6.1.19), encoded by HKFHAEKI_03257.
- Acetyl-CoA + L-Glutamate => N-Acetyl-L-glutamate + CoA + H+ in the cytosol. N-acetylglutamate synthase (EC 2.3.1.1), encoded by HKFHAEKI_01795.
- N-Acetyl-L-glutamate + ATP => N-Acetyl-L-glutamyl 5-phosphate + ADP in the cytosol. Acetylglutamate kinase (EC 2.7.2.8), encoded by HKFHAEKI_04381.
- N-Acetyl-L-glutamate 5-semialdehyde + NADP+ + Phosphate <=> N-Acetyl-L-glutamyl 5-phosphate + H+ + NADPH in the cytosol. N-acetyl-g-glutamyl-phosphate reductase (EC 1.2.1.38), encoded by HKFHAEKI_04380.
- N2-Acetyl-L-ornithine + 2-Oxoglutarate <=> N-Acetyl-L-glutamate 5-semialdehyde + L-Glutamate in the cytosol. Acetylornithine transaminase (EC 2.6.1.11), encoded by HKFHAEKI_02168 or HKFHAEKI_03333.
- N-Acetyl-L-glutamate 5-semialdehyde + H2O => Acetate + L-Glutamate 5-semialdehyde in the cytosol. N-acetylornithine deacetylase, encoded by HKFHAEKI_04379.
- L-Glutamate 5-semialdehyde => 1-Pyrroline-5-carboxylate + H2O + H+ in the cytosol. L-glutamate 5-semialdehyde dehydratase (spontaneous), spontaneous (no gene).
- 1-Pyrroline-5-carboxylate + 2 H2O + NAD+ => L-Glutamate + H+ + NADH in the cytosol. 1-pyrroline-5-carboxylate dehydrogenase (EC 1.2.1.88, 1.5.1.12), encoded by HKFHAEKI_00977.
- ATP + L-Glutamate => ADP + L-Glutamate 5-phosphate in the cytosol. Glutamate 5-kinase (EC 2.7.2.11), encoded by HKFHAEKI_02450.
- L-Glutamate 5-phosphate + H+ + NADPH => L-Glutamate 5-semialdehyde + NADP+ + Phosphate in the cytosol. Glutamate-5-semialdehyde dehydrogenase (EC 1.2.1.41), encoded by HKFHAEKI_02451.
- 2-keto-4-methylthiobutyrate + L-Glutamate => 2-Oxoglutarate + L-Methionine in the cytosol. 2-keto-4-methylthiobutyrate transamination (EC 2.6.1.5, 2.6.1.57), encoded by HKFHAEKI_04136.
- 2-Oxoglutarate + N2-Succinyl-L-ornithine => L-Glutamate + N2-Succinyl-L-glutamate 5-semialdehyde in the cytosol. Succinylornithine transaminase (EC 2.6.1.81), encoded by HKFHAEKI_02168 or HKFHAEKI_03333.
- H2O + NAD+ + N2-Succinyl-L-glutamate 5-semialdehyde => 2 H+ + NADH + N2-Succinyl-L-glutamate in the cytosol. Succinylglutamic semialdehyde dehydrogenase (EC 1.2.1.71), encoded by HKFHAEKI_02170.
- H2O + N2-Succinyl-L-glutamate => L-Glutamate + Succinate in the cytosol. Succinylglutamate desuccinylase (EC 3.5.1.96), encoded by HKFHAEKI_02172.
- 1-Pyrroline-5-carboxylate + 2 H+ + NADPH => NADP+ + L-Proline in the cytosol. Pyrroline-5-carboxylate reductase (EC 1.5.1.2), encoded by HKFHAEKI_02498.
- FAD + L-Proline => 1-Pyrroline-5-carboxylate + FADH2 + H+ in the cytosol. Proline dehydrogenase (EC 1.5.-.-, 1.5.99.8), encoded by HKFHAEKI_00977.
- L-Proline + Ubiquinone-8 => 1-Pyrroline-5-carboxylate + H+ + Ubiquinol-8 in the cytosol. Proline dehydrogenase (q8), encoded by HKFHAEKI_00977.
- H2O + NAD+ + Succinic semialdehyde => 2 H+ + NADH + Succinate in the cytosol. Succinate-semialdehyde dehydrogenase (NAD) (EC 1.2.1.16, 1.2.1.24), encoded by HKFHAEKI_01615 or HKFHAEKI_03096 or HKFHAEKI_04035.
- H2O + NADP+ + Succinic semialdehyde => 2 H+ + NADPH + Succinate in the cytosol. Succinate-semialdehyde dehydrogenase (NADP) (EC 1.2.1.16, 1.2.1.79), encoded by HKFHAEKI_01615 or HKFHAEKI_01625 or HKFHAEKI_03096 or HKFHAEKI_04035.
- S-Adenosylmethioninamine + Putrescine => 5-Methylthioadenosine + H+ + Spermidine in the cytosol. Spermidine synthase (EC 2.5.1.16), encoded by HKFHAEKI_01416.
- 5-Methylthioadenosine + H2O => 5-Methylthio-D-ribose + Adenine in the cytosol. Methylthioadenosine nucleosidase (EC 3.2.2.16, 3.2.2.9), encoded by HKFHAEKI_01386.
- 5-Methylthio-D-ribose + ATP => 5-Methylthio-5-deoxy-D-ribose 1-phosphate + ADP + H+ in the cytosol. 5-methylthioribose kinase (EC 2.7.1.100), encoded by HKFHAEKI_03651.
- 5-Methylthio-5-deoxy-D-ribose 1-phosphate <=> 5-Methylthio-5-deoxy-D-ribulose 1-phosphate in the cytosol. 5-methylthioribose-1-phosphate isomerase (EC 5.3.1.23), encoded by HKFHAEKI_03652.
- 5-Methylthio-5-deoxy-D-ribulose 1-phosphate => 2,3-diketo-5-methylthio-1-phosphopentane + H2O in the cytosol. 5-Methylthio-5-deoxy-D-ribulose 1-phosphate dehydratase (EC 4.2.1.109), encoded by HKFHAEKI_03655 or HKFHAEKI_03656.
- ATP + Reduced glutathione + Spermidine => ADP + Glutathionylspermidine + H+ + Phosphate in the cytosol. Glutathionylspermidine synthetase (EC 6.3.1.8, 6.3.1.9), encoded by HKFHAEKI_01956.
- Glutathionylspermidine + H2O => Reduced glutathione + Spermidine in the cytosol. Glutathionylspermidine amidase (EC 3.5.1.-, 3.5.1.78), encoded by HKFHAEKI_01956.
- L-Arginine + Succinyl-CoA => CoA + H+ + N2-Succinyl-L-arginine in the cytosol. Arginine succinyltransferase (EC 2.3.1.109), encoded by HKFHAEKI_02169.
- 2 H2O + 2 H+ + N2-Succinyl-L-arginine => CO2 + 2 Ammonium + N2-Succinyl-L-ornithine in the cytosol. Succinylarginine dihydrolase (EC 3.5.3.23), encoded by HKFHAEKI_02171.
- H+ + Ornithine => CO2 + Putrescine in the cytosol. Ornithine Decarboxylase (EC 4.1.1.17), encoded by HKFHAEKI_01948 or HKFHAEKI_03727.
- S-Adenosyl-L-methionine + H+ => S-Adenosylmethioninamine + CO2 in the cytosol. Adenosylmethionine decarboxylase (EC 4.1.1.50), encoded by HKFHAEKI_01417.
- H2O + L-Prolinylglycine => Glycine + L-Proline in the cytosol. Aminopeptidase (pro-gly), encoded by HKFHAEKI_01091 or HKFHAEKI_02445 or HKFHAEKI_03807 or HKFHAEKI_03860 or HKFHAEKI_04007.
- L-Arginine + H+ => Agmatine + CO2 in the periplasm. Arginine decarboxylase (EC 4.1.1.19), encoded by HKFHAEKI_01915.
- 2 ATP + L-Glutamine + H2O + Bicarbonate => 2 ADP + Carbamoyl phosphate + L-Glutamate + 2 H+ + Phosphate in the cytosol. Carbamoyl-phosphate synthase (glutamine-hydrolysing) (EC 6.3.5.5), encoded by HKFHAEKI_01497 or HKFHAEKI_01498 or (HKFHAEKI_01497 and HKFHAEKI_01498).